One subsystem of Path2Models BMID000000140767, a genome-scale metabolic model of Methylobacterium radiotolerans (strain ATCC 27329 / DSM 1819 / JCM 2831): 67 reactions and 80 genes.
The model assigns no subsystems; reactions are grouped by the KEGG pathway of their KEGG reaction, so a group may be only a fragment of its pathway. Arrows are two-way because the pipeline did not curate directions.

- UDP + ADP ⇌ ATP + UMP(2-) in the intracellular. ATP:UMP phosphotransferase (EC 2.7.4.14, 2.7.4.22, 2.7.4.25, 2.7.4.4), encoded by pyrH or cmk or MetaCyc_GJB5_2757_MONOMER or MetaCyc_GJB5_3485_MONOMER or MetaCyc_GJB5_5683_MONOMER.
- uracil + 5-phosphoribosyl diphosphate ⇌ diphosphate(3-) + UMP(2-) in the intracellular. UMP:diphosphate phospho-alpha-D-ribosyltransferase (EC 2.4.2.9), encoded by upp or MetaCyc_GJB5_3006_MONOMER.
- orotate + 5-phosphoribosyl diphosphate ⇌ diphosphate(3-) + orotidine 5'-phosphate(3-) in the intracellular. Orotidine-5'-phosphate:diphosphate phospho-alpha-D-ribosyl-transferase (EC 2.4.2.10), encoded by MRAD2831_RS58250 or MetaCyc_GJB5_5382_MONOMER.
- H(+) + orotidine 5'-phosphate(3-) ⇌ CO(2) + UMP(2-) in the intracellular. orotidine-5'-phosphate carboxy-lyase (UMP-forming) (EC 4.1.1.23), encoded by pyrF or MetaCyc_GJB5_1772_MONOMER.
- 2 H(+) + H2O + N-carbamoyl-beta-alaninate ⇌ CO(2) + beta-alanine zwitterion + NH4(+) in the intracellular. N-Carbamoyl-beta-alanine amidohydrolase (EC 3.5.1.6), no gene assigned.
- H(+) + H2O + CTP(3-) ⇌ UTP (3-) + NH4(+) in the intracellular. CTP aminohydrolase (EC 3.5.4.13), encoded by MRAD2831_RS43425.
- 2 H(+) + CTP(3-) + ADP + phosphate ⇌ UTP (3-) + NH4(+) + ATP in the intracellular. UTP:ammonia ligase (ADP-forming) (EC 6.3.4.2), encoded by MRAD2831_RS47410.
- H(+) + H2O + cytidine ⇌ NH4(+) + uridine in the intracellular. Cytidine aminohydrolase (EC 3.5.4.5), encoded by MRAD2831_RS51455 or MetaCyc_GJB5_3971_MONOMER.
- H(+) + H2O + dCTP(3-) ⇌ NH4(+) + dUTP(3-) in the intracellular. dCTP aminohydrolase (EC 3.5.4.13, 3.5.4.14), encoded by MRAD2831_RS43425 or MetaCyc_GJB5_2333_MONOMER.
- H2O + dUTP(3-) ⇌ H(+) + diphosphate(3-) + dUMP in the intracellular. dUTP nucleotidohydrolase (EC 3.6.1.19, 3.6.1.23), encoded by dut or rdgB or MetaCyc_GJB5_2308_MONOMER.
- dUDP + ADP ⇌ dUMP + ATP in the intracellular. ATP:dUMP phosphotransferase (EC 2.7.4.14, 2.7.4.22, 2.7.4.25, 2.7.4.4, 2.7.4.9, 2.7.4.-), encoded by tmk.
- (6R)-5,10-methylenetetrahydrofolate + dUMP ⇌ dTMP + dihydrofolate(2-) in the intracellular. 5,10-Methylenetetrahydrofolate:dUMP C-methyltransferase (EC 2.1.1.45), encoded by MRAD2831_RS54415 or MetaCyc_GJB5_4581_MONOMER.
- dTDP + ADP ⇌ dTMP + ATP in the intracellular. ATP:dTMP phosphotransferase (EC 2.7.4.12, 2.7.4.9), encoded by tmk or MetaCyc_GJB5_1520_MONOMER.
- H2O + dTMP ⇌ thymidine + phosphate in the intracellular. Thymidylate 5'-phosphohydrolase (EC 3.1.3.35, 3.1.3.5), encoded by surE.
- thymidine + phosphate ⇌ thymine + 2-deoxy-alpha-D-ribose 1-phosphate(2-) in the intracellular. thymidine:phosphate deoxy-alpha-D-ribosyltransferase (EC 2.4.2.2, 2.4.2.4), encoded by deoA or MetaCyc_GJB5_3968_MONOMER.
- 2'-deoxyuridine + phosphate ⇌ uracil + 2-deoxy-alpha-D-ribose 1-phosphate(2-) in the intracellular. deoxyuridine:orthophosphate 2-deoxy-D-ribosyltransferase (EC 2.4.2.1, 2.4.2.2, 2.4.2.23, 2.4.2.4), encoded by MRAD2831_RS51450 or deoA.
- H(+) + (Z)-3-ureidoacrylate peracid + flavin mononucleotide ⇌ uracil + FMNH2 + dioxygen in the intracellular. uracil,FMNH2:oxygen oxidoreductase (uracil hydroxylating, ring-opening) (EC 1.14.99.46), encoded by rutA or MetaCyc_GJB5_1602_MONOMER.
- H(+) + H2O + cytosine ⇌ NH4(+) + uracil in the intracellular. Cytosine aminohydrolase (EC 3.5.4.1), no gene assigned.
- H(+) + H2O + 2'-deoxycytidine ⇌ NH4(+) + 2'-deoxyuridine in the intracellular. Deoxycytidine aminohydrolase (EC 3.5.4.14, 3.5.4.5), encoded by MRAD2831_RS51455.
- H(+) + H2O + (Z)-3-aminoacrylate ⇌ NH4(+) + 3-oxopropanoate in the intracellular. R09983 (EC 3.5.1.-), encoded by rutD.
- H(+) + 3-oxopropanoate + NADPH ⇌ NADP(+) + 3-hydroxypropanoate in the intracellular. 3-hydroxypropionate:NADP+ oxidoreductase (EC 1.1.1.-, 1.1.1.298), no gene assigned.
- H(+) + thioredoxin disulfide + NADPH ⇌ thioredoxin + NADP(+) in the intracellular. NADPH:oxidized-thioredoxin oxidoreductase (EC 1.6.4.5, 1.8.1.9), encoded by trxB or MetaCyc_GJB5_566_MONOMER.
- H(+) + thymine + NADPH ⇌ NADP(+) + 5,6-dihydrothymine in the intracellular. 5,6-Dihydrothymine:NADP+ oxidoreductase (EC 1.3.1.2), no gene assigned.
- H2O + 5,6-dihydrothymine ⇌ H(+) + 3-ureido-isobutyrate in the intracellular. 5,6-Dihydrothymine amidohydrolase (EC 3.5.2.2), encoded by hydA or MetaCyc_GJB5_3986_MONOMER.
- H(+) + uracil + NADPH ⇌ NADP(+) + 5,6-dihydrouracil in the intracellular. 5,6-Dihydrouracil:NADP+ oxidoreductase (EC 1.3.1.1, 1.3.1.2), no gene assigned.
- H2O + 5,6-dihydrouracil ⇌ H(+) + N-carbamoyl-beta-alaninate in the intracellular. 5,6-Dihydrouracil amidohydrolase (EC 3.5.2.2), encoded by hydA or MetaCyc_GJB5_3986_MONOMER.
- thioredoxin + UDP ⇌ thioredoxin disulfide + H2O + dUDP in the intracellular. 2'-Deoxyuridine 5'-diphosphate:oxidized-thioredoxin 2'-oxidoreductase (EC 1.17.4.1), encoded by MRAD2831_RS33500 or MetaCyc_GJB5_305_MONOMER.
- H(+) + ATP + dUDP ⇌ dUTP(3-) + ADP in the intracellular. ATP:dUDP phosphotransferase (EC 2.7.4.6), encoded by ndk.
- thioredoxin + CDP ⇌ thioredoxin disulfide + H2O + dCDP in the intracellular. 2'-Deoxycytidine diphosphate:oxidized-thioredoxin 2'-oxidoreductase (EC 1.17.4.1), encoded by MRAD2831_RS33500.
- H(+) + ATP + dCDP ⇌ dCTP(3-) + ADP in the intracellular. ATP:dCDP phosphotransferase (EC 2.7.4.6), encoded by ndk or MetaCyc_GJB5_491_MONOMER.
- diphosphate(3-) + DNA ⇌ dCTP(3-) + DNA in the intracellular. Deoxycytidine triphosphate:DNA deoxynucleotidyltransferase (DNA-directed) (EC 2.7.7.7), encoded by MRAD2831_RS32065 or MRAD2831_RS39430 or dnaE or dnaN or MRAD2831_RS47415 or MRAD2831_RS47585 or polA or holA or dnaQ or MRAD2831_RS63705.
- diphosphate(3-) + DNA ⇌ dTTP(3-) + DNA in the intracellular. deoxythymidine triphosphate:DNA deoxynucleotidyltransferase (DNA-directed) (EC 2.7.7.7), encoded by MRAD2831_RS32065 or MRAD2831_RS39430 or dnaE or dnaN or MRAD2831_RS47415 or MRAD2831_RS47585 or polA or holA or dnaQ or MRAD2831_RS63705.
- H(+) + dTDP + ATP ⇌ dTTP(3-) + ADP in the intracellular. ATP:dTDP phosphotransferase (EC 2.7.4.6), encoded by ndk or MetaCyc_GJB5_491_MONOMER.
- dCDP + ADP ⇌ dCMP(2-) + ATP in the intracellular. ATP:dCMP phosphotransferase (EC 2.7.4.14, 2.7.4.25, 2.7.4.-), encoded by cmk or MetaCyc_GJB5_5683_MONOMER.
- H2O + dCMP(2-) ⇌ 2'-deoxycytidine + phosphate in the intracellular. 2'-Deoxycytidine 5'-monophosphate phosphohydrolase (EC 3.1.3.-, 3.1.3.5), encoded by surE.
- H2O + dCDP ⇌ H(+) + dCMP(2-) + phosphate in the intracellular. dCDP nucleotidohydrolase (EC 3.6.1.12, 3.6.1.15, 3.6.1.19, 3.6.1.6, 3.6.1.9), encoded by cmk.
- H(+) + H2O + dCMP(2-) ⇌ NH4(+) + dUMP in the intracellular. dCMP aminohydrolase (EC 3.5.4.12, 3.5.4.14), encoded by MetaCyc_GJB5_74_MONOMER or MetaCyc_GJB5_4851_MONOMER or MetaCyc_GJB5_5500_MONOMER.
- uridine + phosphate ⇌ uracil + alpha-D-ribose 1-phosphate(2-) in the intracellular. Uridine:phosphate alpha-D-ribosyltransferase (EC 2.4.2.2, 2.4.2.3), no gene assigned.
- H(+) + dTMP + ADP ⇌ ATP + thymidine in the intracellular. ATP:thymidine 5'-phosphotransferase (EC 2.7.1.21), no gene assigned.
- diphosphate(3-) + A 3'-phosphopolynucleotide ⇌ UTP (3-) + A 3'-phosphopolynucleotide in the intracellular. UTP:RNA uridylyltransferase (EC 2.7.7.48, 2.7.7.52, 2.7.7.6), encoded by rpoZ or MRAD2831_RS42820 or rpoC or rpoB.
- UDP + A 3'-phosphopolynucleotide ⇌ A 3'-phosphopolynucleotide + phosphate in the intracellular. polyribonucleotide:phosphate uridylyltransferase (EC 2.7.7.8), encoded by pnp.
- A 3'-phosphopolynucleotide + CTP(3-) ⇌ diphosphate(3-) + A 3'-phosphopolynucleotide in the intracellular. CTP:RNA cytidylyltransferase (DNA-directed) (EC 2.7.7.48, 2.7.7.6), encoded by rpoZ or MRAD2831_RS42820 or rpoC or rpoB.
- CDP + A 3'-phosphopolynucleotide ⇌ A 3'-phosphopolynucleotide + phosphate in the intracellular. polyribonucleotide:phosphate cytidylyltransferase (EC 2.7.7.8), encoded by pnp.
- H(+) + diphosphate(3-) + UMP(2-) ⇌ UTP (3-) + H2O in the intracellular. Uridine triphosphate pyrophosphohydrolase (EC 3.1.3.31, 3.1.4.1, 3.6.1.19, 3.6.1.23, 3.6.1.8, 3.6.1.9), encoded by mazG or rdgB.
- H(+) + UDP + ATP ⇌ UTP (3-) + ADP in the intracellular. ATP:UDP phosphotransferase (EC 2.7.4.6), encoded by ndk or MetaCyc_GJB5_491_MONOMER.
- 2 H(+) + CTP(3-) + ADP + L-glutamate + phosphate ⇌ UTP (3-) + H2O + ATP + L-glutamine zwitterion in the intracellular. UTP:L-glutamine amido-ligase (ADP-forming) (EC 6.3.4.2), encoded by MRAD2831_RS47410 or MetaCyc_GJB5_3143_MONOMER.
- H2O + 2 ATP + L-glutamine zwitterion + bicarbonate ⇌ 2 H(+) + carbamoyl phosphate(2-) + 2 ADP + L-glutamate + phosphate in the intracellular. hydrogen-carbonate:L-glutamine amido-ligase (ADP-forming, carbamate-phosphorylating) (EC 6.3.5.5), encoded by carB or carA or MetaCyc_GJB5_570_MONOMER or MetaCyc_GJB5_573_MONOMER or MetaCyc_GJB5_2783_MONOMER.
- H(+) + N-carbamoyl-L-aspartate(2-) + phosphate ⇌ carbamoyl phosphate(2-) + L-aspartate(1-) in the intracellular. carbamoyl-phosphate:L-aspartate carbamoyltransferase (EC 2.1.3.2), encoded by MRAD2831_RS37025 or MetaCyc_GJB5_1017_MONOMER.
- H2O + CTP(3-) ⇌ H(+) + diphosphate(3-) + CMP in the intracellular. CTP diphosphohydrolase (diphosphate-forming) (EC 3.6.1.-, 3.6.1.19, 3.6.1.8), encoded by mazG.
- H2O + UMP(2-) ⇌ uridine + phosphate in the intracellular. Uridine 5'-monophosphate phosphohydrolase (EC 3.1.3.1, 3.1.3.2, 3.1.3.25, 3.1.3.31, 3.1.3.5, 3.1.4.16), encoded by surE.
- H(+) + uridine + GTP ⇌ H(+) + GDP(2-) + UMP(2-) in the intracellular. GTP:uridine 5'-phosphotransferase (EC 2.7.1.48), no gene assigned.
- H(+) + cytidine + GTP ⇌ H(+) + GDP(2-) + CMP in the intracellular. GTP:cytidine 5'-phosphotransferase (EC 2.7.1.-, 2.7.1.48), no gene assigned.
- H2O + UDP-D-glucose(2-) ⇌ 2 H(+) + UMP(2-) + alpha-D-glucose 1-phosphate(2-) in the intracellular. UDP-glucose glucophosphohydrolase (EC 3.6.1.45, 3.6.1.8, 3.6.1.9), encoded by mazG.
- H(+) + ADP + UMP(2-) ⇌ uridine + ATP in the intracellular. ATP:uridine 5'-phosphotransferase (EC 2.7.1.48), no gene assigned.
- orotate + succinate(2-) ⇌ (S)-dihydroorotate + fumarate(2-) in the intracellular. (S)-dihydroorotate:fumarate oxidoreductase (EC 1.3.98.1), encoded by MRAD2831_RS34725 or MetaCyc_GJB5_550_MONOMER.
- H2O + (S)-dihydroorotate ⇌ H(+) + N-carbamoyl-L-aspartate(2-) in the intracellular. (S)-dihydroorotate amidohydrolase (EC 3.5.2.3), encoded by MRAD2831_RS34345 or MRAD2831_RS53625 or pyrC or MRAD2831_RS60620 or MRAD2831_RS60745 or MetaCyc_GJB5_5898_MONOMER or MetaCyc_GJB5_4420_MONOMER or MetaCyc_GJB5_5873_MONOMER or MetaCyc_GJB5_475_MONOMER or MetaCyc_GJB5_5383_MONOMER.
- orotate + a quinol ⇌ a quinone + (S)-dihydroorotate in the intracellular. (S)-dihydroorotate:quinone oxidoreductase (EC 1.3.5.2), encoded by MRAD2831_RS34725.
- H(+) + NADH(2-) + orotate ⇌ (S)-dihydroorotate + NAD(+) in the intracellular. (S)-dihydroorotate:NAD+ oxidoreductase (EC 1.3.1.14, 1.3.3.2, 1.3.99.11), encoded by MRAD2831_RS34725.
- H2O + (Z)-3-ureidoacrylate + NAD(+) ⇌ NADH(2-) + (Z)-3-ureidoacrylate peracid in the intracellular. R09981, no gene assigned.
- H2O + (Z)-3-ureidoacrylate peracid ⇌ H(+) + (Z)-3-aminoperacrylic acid + carbamate in the intracellular. (Z)-3-ureidoacrylate-peracid amidohydrolase (EC 3.5.1.-, 3.5.1.110), encoded by rutB or MetaCyc_GJB5_1601_MONOMER.
- (Z)-3-aminoperacrylic acid ⇌ (Z)-3-aminoacrylate in the intracellular. R09982, encoded by rutC.
- H2O + (Z)-3-ureidoacrylate ⇌ H(+) + (Z)-3-aminoacrylate + carbamate in the intracellular. Ureidoacrylate amidohydrolase (EC 3.5.1.110), encoded by rutB.
- H2O + CMP ⇌ cytidine + phosphate in the intracellular. Cytidine-5'-monophosphate phosphohydrolase (EC 3.1.3.1, 3.1.3.2, 3.1.3.5), encoded by surE.
- H(+) + CMP + ADP ⇌ ATP + cytidine in the intracellular. ATP:cytidine 5'-phosphotransferase (EC 2.7.1.-, 2.7.1.48, 2.7.1.76), no gene assigned.
- H(+) + CDP + ATP ⇌ CTP(3-) + ADP in the intracellular. ATP:CDP phosphotransferase (EC 2.7.4.3, 2.7.4.6), encoded by ndk or MetaCyc_GJB5_491_MONOMER.
- H2O + CTP(3-) ⇌ H(+) + CDP + phosphate in the intracellular. CTP phosphohydrolase (EC 3.1.3.2, 3.1.3.8, 3.1.4.16, 3.1.4.37, 3.6.1.15, 3.6.1.28, 3.6.1.3, 3.6.1.5, 3.6.1.6, 3.6.1.9, 3.6.3.44, 3.6.4.1, 3.6.4.12, 3.6.4.13, 3.6.4.2, 3.6.4.8, 3.6.4.9), no gene assigned.
- CDP + ADP ⇌ ATP + CMP in the intracellular. ATP:CMP phosphotransferase (EC 2.7.4.14, 2.7.4.25, 2.7.4.3), encoded by cmk or MetaCyc_GJB5_5683_MONOMER.

Subsystem: Pyrimidine metabolism